long-chain fatty acid activation in Capsella grandiflora
Subsystem of Capsella_grandiflora_SEED_model (dengxiao01/model_contorl), a genome-scale metabolic model of Capsella grandiflora. It holds 9 reactions and 9 genes.
The model file names no subsystems; reactions are grouped by the subsystem or pathway that their identifiers have in BiGG, VMH, KEGG or MetaCyc, so a group may be only a fragment of its pathway.

reaction | equation | compartment | EC | gene rule | PMID
rxn05736_d0: acyl coenzyme A ligase d0 | ATP + CoA + Myristic acid => PPi + AMP + H+ + Myristoyl-CoA | stroma_0 | 6.2.1.3 | Cagra.2387s0005.1 or Cagra.1226s0047.1 or Cagra.4399s0013.1 or Cagra.3641s0025.1 or Cagra.3839s0008.1 or Cagra.6400s0007.1 or Cagra.0096s0073.1 or Cagra.1255s0002.1 or Cagra.1772s0017.1 | -
rxn05736_r0: acyl coenzyme A ligase r0 | ATP + CoA + Myristic acid => PPi + AMP + H+ + Myristoyl-CoA | endoplasmic_Reticulum_0 | 6.2.1.3 | Cagra.2387s0005.1 or Cagra.1226s0047.1 or Cagra.4399s0013.1 or Cagra.3641s0025.1 or Cagra.3839s0008.1 or Cagra.6400s0007.1 or Cagra.0096s0073.1 or Cagra.1255s0002.1 or Cagra.1772s0017.1 | -
rxn05736_x0: acyl coenzyme A ligase x0 | ATP + CoA + Myristic acid => PPi + AMP + H+ + Myristoyl-CoA | peroxisome_0 | 6.2.1.3 | Cagra.2387s0005.1 or Cagra.1226s0047.1 or Cagra.4399s0013.1 or Cagra.3641s0025.1 or Cagra.3839s0008.1 or Cagra.6400s0007.1 or Cagra.0096s0073.1 or Cagra.1255s0002.1 or Cagra.1772s0017.1 | -
rxn09449_d0: acyl coenzyme A ligase d0 | ATP + CoA + ocdca => PPi + AMP + H+ + strcoa | stroma_0 | 6.2.1.3 | Cagra.2387s0005.1 or Cagra.1226s0047.1 or Cagra.4399s0013.1 or Cagra.3641s0025.1 or Cagra.3839s0008.1 or Cagra.6400s0007.1 or Cagra.0096s0073.1 or Cagra.1255s0002.1 or Cagra.1772s0017.1 | -
rxn09449_r0: acyl coenzyme A ligase r0 | ATP + CoA + ocdca => PPi + AMP + H+ + strcoa | endoplasmic_Reticulum_0 | 6.2.1.3 | Cagra.2387s0005.1 or Cagra.1226s0047.1 or Cagra.4399s0013.1 or Cagra.3641s0025.1 or Cagra.3839s0008.1 or Cagra.6400s0007.1 or Cagra.0096s0073.1 or Cagra.1255s0002.1 or Cagra.1772s0017.1 | -
rxn09449_x0: acyl coenzyme A ligase x0 | ATP + CoA + ocdca => PPi + AMP + H+ + strcoa | peroxisome_0 | 6.2.1.3 | Cagra.2387s0005.1 or Cagra.1226s0047.1 or Cagra.4399s0013.1 or Cagra.3641s0025.1 or Cagra.3839s0008.1 or Cagra.6400s0007.1 or Cagra.0096s0073.1 or Cagra.1255s0002.1 or Cagra.1772s0017.1 | -
rxn37324_d0: acyl coenzyme A ligase d0 | ATP + CoA + Docosanoate => PPi + AMP + H+ + Behenoyl-CoA | stroma_0 | 6.2.1.3 | Cagra.2387s0005.1 or Cagra.1226s0047.1 or Cagra.4399s0013.1 or Cagra.3641s0025.1 or Cagra.3839s0008.1 or Cagra.6400s0007.1 or Cagra.0096s0073.1 or Cagra.1255s0002.1 or Cagra.1772s0017.1 | -
rxn37324_r0: acyl coenzyme A ligase r0 | ATP + CoA + Docosanoate => PPi + AMP + H+ + Behenoyl-CoA | endoplasmic_Reticulum_0 | 6.2.1.3 | Cagra.2387s0005.1 or Cagra.1226s0047.1 or Cagra.4399s0013.1 or Cagra.3641s0025.1 or Cagra.3839s0008.1 or Cagra.6400s0007.1 or Cagra.0096s0073.1 or Cagra.1255s0002.1 or Cagra.1772s0017.1 | -
rxn37324_x0: acyl coenzyme A ligase x0 | ATP + CoA + Docosanoate => PPi + AMP + H+ + Behenoyl-CoA | peroxisome_0 | 6.2.1.3 | Cagra.2387s0005.1 or Cagra.1226s0047.1 or Cagra.4399s0013.1 or Cagra.3641s0025.1 or Cagra.3839s0008.1 or Cagra.6400s0007.1 or Cagra.0096s0073.1 or Cagra.1255s0002.1 or Cagra.1772s0017.1 | -